Nitrogen metabolism in Allomeiothermus silvanus DSM 9946
Subsystem of KBase model GCF_000092125.1, a genome-scale metabolic model of Allomeiothermus silvanus DSM 9946. It holds 3 reactions and 2 genes.
The model file names no subsystems; reactions are grouped by the subsystem or pathway that their identifiers have in BiGG, VMH, KEGG or MetaCyc, so a group may be only a fragment of its pathway.

reaction | equation | compartment | EC | gene rule | PMID
carbonate hydro-lyase (carbon-dioxide-forming) | H+ + H2CO3 ⇌ H2O + CO2 | cytosol | 4.2.1.1 | MESIL_RS09435 | -
ammonia:ferricytochrome-c oxidoreductase | 2 H2O + NH3 + 6 Cytochrome c3+ ⇌ 8 H+ + Nitrite + 6 Cytochrome c2+ | cytosol | 1.7.2.2 | MESIL_RS09960 | -
Ammonia:ferredoxin oxidoreductase | 2 H2O + NH3 + 6 Oxidizedferredoxin → 8 H+ + Nitrite + 6 Reducedferredoxin | cytosol | 1.7.7.1 | - | -